1950585.0 (lanl/friendlyNets): Fatty acid elongation
Organism: Bacteroidales bacterium UBA4676
15 reactions and 2 genes.
The model file names no subsystems; reactions are grouped by the subsystem or pathway that their identifiers have in BiGG, VMH, KEGG or MetaCyc, so a group may be only a fragment of its pathway.

1. (S)-3-Hydroxyhexadecanoyl-CoA:NAD+ oxidoreductase, EC 1.1.1.211, 1.1.1.35
   NAD + (S)-3-Hydroxyhexadecanoyl-CoA <-> NADH + 3-Oxopalmitoyl-CoA + H+  (cytosol)
   Genes: MDA3822263.1

2. myristoyl-CoA:acetylCoA C-myristoyltransferase, EC 2.3.1.155, 2.3.1.16
   Myristoyl-CoA + Acetyl-CoA <-> CoA + 3-Oxopalmitoyl-CoA  (cytosol)
   Genes: MDA3822261.1

3. Hexanoyl-CoA:acetyl-CoA C-acyltransferase, EC 2.3.1.16
   Hexanoyl-CoA + Acetyl-CoA <-> 3-Oxooctanoyl-CoA + CoA  (cytosol)
   Genes: MDA3822261.1

4. (S)-Hydroxyoctanoyl-CoA:NAD+ oxidoreductase, EC 1.1.1.211, 1.1.1.35
   (S)-Hydroxyoctanoyl-CoA + NAD <-> NADH + H+ + 3-Oxooctanoyl-CoA  (cytosol)
   Genes: MDA3822263.1

5. (S)-3-Hydroxytetradecanoyl-CoA:NAD+ oxidoreductase, EC 1.1.1.211, 1.1.1.35
   (S)-3-Hydroxytetradecanoyl-CoA + NAD <-> 3-Oxotetradecanoyl-CoA + NADH + H+  (cytosol)
   Genes: MDA3822263.1

6. (S)-Hydroxydecanoyl-CoA:NAD+ oxidoreductase, EC 1.1.1.211, 1.1.1.35
   (S)-Hydroxydecanoyl-CoA + NAD <-> 3-Oxodecanoyl-CoA + NADH + H+  (cytosol)
   Genes: MDA3822263.1

7. Octanoyl-CoA:acetyl-CoA C-acyltransferase, EC 2.3.1.16
   Acetyl-CoA + Octanoyl-CoA <-> CoA + 3-Oxodecanoyl-CoA  (cytosol)
   Genes: MDA3822261.1

8. Decanoyl-CoA:acetyl-CoA C-acyltransferase, EC 2.3.1.16
   Acetyl-CoA + Decanoyl-CoA <-> 3-Oxododecanoyl-CoA + CoA  (cytosol)
   Genes: MDA3822261.1

9. (S)-3-Hydroxydodecanoyl-CoA:NAD+ oxidoreductase, EC 1.1.1.211, 1.1.1.35
   (S)-3-Hydroxydodecanoyl-CoA + NAD <-> NADH + H+ + 3-Oxododecanoyl-CoA  (cytosol)
   Genes: MDA3822263.1

10. (S)-Hydroxyhexanoyl-CoA:NAD+ oxidoreductase, EC 1.1.1.211, 1.1.1.35
   (S)-Hydroxyhexanoyl-CoA + NAD <-> 3-Oxohexanoyl-CoA + NADH + H+  (cytosol)
   Genes: MDA3822263.1

11. butanoyl-CoA:acetyl-CoA C-butanoyltransferase, EC 2.3.1.16, 2.3.1.9
   Acetyl-CoA + Butyryl-CoA <-> CoA + 3-Oxohexanoyl-CoA  (cytosol)
   Genes: MDA3822261.1

12. (S)-Hydroxydecanoyl-CoA hydro-lyase, EC 4.2.1.17, 4.2.1.74
   (S)-Hydroxydecanoyl-CoA -> H2O + (2E)-Decenoyl-CoA  (cytosol)

13. (S)-3-Hydroxydodecanoyl-CoA hydro-lyase, EC 4.2.1.17, 4.2.1.74
   (S)-3-Hydroxydodecanoyl-CoA -> H2O + (2E)-Dodecenoyl-CoA  (cytosol)

14. (S)-Hydroxyoctanoyl-CoA hydro-lyase, EC 4.2.1.17, 4.2.1.74
   (S)-Hydroxyoctanoyl-CoA -> H2O + (2E)-Octenoyl-CoA  (cytosol)

15. (S)-Hydroxyhexanoyl-CoA hydro-lyase, EC 4.2.1.-, 4.2.1.17, 4.2.1.74
   (S)-Hydroxyhexanoyl-CoA -> H2O + (2E)-Hexenoyl-CoA  (cytosol)

Genes: MDA3822263.1, MDA3822261.1